1896989.0 (lanl/friendlyNets): superpathway of chorismate metabolism
Organism: Clostridium sp. CAG:354_28_25
3 reactions.
The model file names no subsystems; reactions are grouped by the subsystem or pathway that their identifiers have in BiGG, VMH, KEGG or MetaCyc, so a group may be only a fragment of its pathway.

1. 1,4-dihydroxy-2-naphthoate octaprenyltransferase (rxn08333_c0), EC 2.5.1.74
   1-4-Dihydroxy-2-naphthoate + Farnesylfarnesylgeraniol → 2-Demethylmenaquinol 8 + CO2 + PPi  (cytosol)

2. S-adenosylmethione:2-demthylmenaquinole methyltransferase (menaquinone 8) (rxn08130_c0), EC 2.1.1.163
   S-Adenosyl-L-methionine + 2-Demethylmenaquinol 8 → S-Adenosyl-homocysteine + H+ + Menaquinol 8  (cytosol)

3. 5-demethylubiquinone-8 methyltransferase (rxn40674_c0), EC 2.1.1.64
   S-Adenosyl-L-methionine + 2-Octaprenyl-3-methyl-5-hydroxy-6-methoxy-1,4-benzoquinone → S-Adenosyl-homocysteine + H+ + Ubiquinol-8  (cytosol)